Caffeine metabolism in Rhodococcus sp. (strain RHA1)
Subsystem of Path2Models BMID000000140362, a genome-scale metabolic model of Rhodococcus sp. (strain RHA1). It holds 1 reaction and 2 genes.
The model assigns no subsystems; reactions are grouped by the KEGG pathway of their KEGG reaction, so a group may be only a fragment of its pathway. Arrows are two-way because the pipeline did not curate directions.

1. R07981, EC 1.7.3.3
   2 H2O + 1,3,7-trimethyluric acid + dioxygen <-> CO(2) + hydrogen peroxide + 3,6,8-Trimethylallantoin  (intracellular)
   Genes: RHA1_ro01568 or RHA1_ro04509
   KEGG R07981

Genes: RHA1_ro01568, RHA1_ro04509